Path2Models BMID000000140934: Toluene degradation
Organism: Robiginitalea biformata (strain ATCC BAA-864 / HTCC2501 / KCTC 12146)
9 reactions and 4 genes.
The model assigns no subsystems; reactions are grouped by the KEGG pathway of their KEGG reaction, so a group may be only a fragment of its pathway. Arrows are two-way because the pipeline did not curate directions.

reaction | equation | compartment | EC | gene rule | PMID
dienelactone hydrolase | H2O + 3-Chloro-2-methyldienelactone <-> H(+) + 3-chloro-2-methyl-maleylacetate | intracellular | 3.1.1.45 | RB2501_09575 | -
dienelactone hydrolase | H2O + 2-chloro-5-methyl-dienelactone <-> H(+) + 2-chloro-5-methyl-maleylacetate | intracellular | 3.1.1.-, 3.1.1.45 | RB2501_09575 | -
4-Methylmuconolactone lyase (decyclizing) | H(+) + 3-methyl-cis,cis-muconate <-> 4-carboxylatomethyl-4-methylbut-2-en-1,4-olide(1-) | intracellular | 5.5.1.1, 5.5.1.7 | MetaCyc_GH7G_2490_MONOMER or MetaCyc_GH7G_2746_MONOMER | -
chloromuconate cycloisomerase | Cl(-) + 2-chloro-5-methyl-dienelactone <-> 3,5-dichloro-2-methyl-muconate | intracellular | 5.5.1.7 | MetaCyc_GH7G_2490_MONOMER or MetaCyc_GH7G_2746_MONOMER | -
R09214 | 2 H(+) + 3,5-dichloro-2-methyl-muconate <-> dioxygen + 4,6-dichloro-3-methylcatechol | intracellular | 1.13.11.- | - | -
R09213 | H(+) + NADH(2-) + 4,6-dichloro-3-methylcatechol <-> 2,4-dichlorotoluene dihydrodiol + NAD(+) | intracellular | 1.3.1.- | - | -
R09201 | H(+) + NADH(2-) + dioxygen + 2,4-dichlorotoluene <-> 2,4-dichlorotoluene dihydrodiol + NAD(+) | intracellular | 1.14.12.- | - | -
chloromuconate chloromuconate | H(+) + 3,5-dichloro-2-methyl-muconate <-> 3,5-dichloro-2-methyl-muconolactone | intracellular | 5.5.1.7 | MetaCyc_GH7G_2490_MONOMER or MetaCyc_GH7G_2746_MONOMER | -
R05599 | H2O + (E)-2-benzylidenesuccinyl-CoA(5-) <-> 2-carboxymethyl-3-hydroxyphenylpropionyl-CoA | intracellular | 4.2.1.- | MetaCyc_GH7G_840_MONOMER | -

Genes: RB2501_09575, MetaCyc_GH7G_2490_MONOMER, MetaCyc_GH7G_2746_MONOMER, MetaCyc_GH7G_840_MONOMER